NAD metabolism in Fusobacterium nucleatum subsp animalis 7 1
Subsystem of AGORA2 Fusobacterium nucleatum subsp animalis 7 1, a genome-scale metabolic model of Fusobacterium nucleatum subsp animalis 7 1, version 2.01. It holds 13 reactions and 10 genes.

1. L-aspartate oxidase (ASPO1), EC 1.4.3.16
   L-aspartate + H2O + O2 -> Hydrogen peroxide + Ammonium + Oxaloacetate  (cytosol)
   Genes: 457405.3.peg.2277

2. L-aspartate oxidase (ASPO6), EC 1.4.3.16
   L-aspartate + O2 -> Hydrogen peroxide + H+ + Iminoaspartate  (cytosol)
   Genes: 457405.1.2275.peg

3. quinolinate synthase (QULNS), EC 4.1.99.-
   Dihydroxyacetone phosphate + Iminoaspartate -> 2 H2O + phosphate + quinolinate(2-)  (cytosol)
   Genes: 457405.1.2274.peg

4. Nicotinate-Nucleotide Diphosphorylase (Carboxylating) (NNDPR), EC 2.4.2.19
   2 H+ + 5-Phospho-alpha-D-ribose 1-diphosphate + quinolinate(2-) -> CO2 + Nicotinate D-ribonucleotide + Diphosphate  (cytosol)
   Genes: 457405.1.2276.peg

5. Nicotinate-Nucleotide Adenylyltransferase (NNATr), EC 2.7.7.1, 2.7.7.18
   ATP + H+ + Nicotinate D-ribonucleotide -> Deamino-NAD+ + Diphosphate  (cytosol)
   Genes: 457405.1.1171_4.peg

6. NAD synthase (nh3) (NADS1), EC 6.3.1.5, 6.3.5.1
   ATP + Deamino-NAD+ + Ammonium -> AMP + H+ + NAD+ + Diphosphate  (cytosol)
   Genes: 457405.1.592.peg

7. Nicotinate-nucleotide dimethylbenzimidazole phosphoribosyltransferase (NNDMBRT), EC 2.4.2.21
   5,6-Dimethylbenzimidazole + Nicotinate D-ribonucleotide -> N1-(5-Phospho-alpha-D-ribosyl)-5,6-dimethylbenzimidazole + H+ + Nicotinate  (cytosol)
   Genes: 457405.3.peg.366

8. NAPRTase (NAPRT), EC 2.4.2.11
   H+ + Nicotinate + 5-Phospho-alpha-D-ribose 1-diphosphate -> Nicotinate D-ribonucleotide + Diphosphate  (cytosol)
   Genes: 457405.3.peg.330

9. nucleotide phosphatase (NP1_r), EC 2.4.2.1
   H+ + Nicotinate + alpha-D-Ribose 1-phosphate <-> Nicotinate D-ribonucleoside + phosphate  (cytosol)
   Genes: 457405.3.peg.1

10. L-aspartate oxidase (ASPO7), EC 1.4.3.16
   L-aspartate + FMN -> Reduced FMN + H+ + Iminoaspartate  (cytosol)
   Genes: 457405.3.peg.2277

11. NAD Kinase (NADK), EC 2.7.1.23
   ATP + NAD+ -> ADP + H+ + NADP+  (cytosol)
   Genes: 457405.3.peg.1054

12. NAD kinase (dTTP) (NADK2), EC 2.7.1.23
   dTTP + NAD+ -> dTDP + H+ + NADP+  (cytosol)
   Genes: 457405.3.peg.1054

13. Purine-Nucleoside Phosphorylase (PNP), EC 2.4.2.-, 2.4.2.1
   phosphate + N-Ribosylnicotinamide <-> H+ + Nicotinamide + alpha-D-Ribose 1-phosphate  (cytosol)
   Genes: 457405.3.peg.1

Genes: 457405.3.peg.2277, 457405.1.2275.peg, 457405.3.peg.1054, 457405.1.592.peg, 457405.3.peg.330, 457405.1.1171_4.peg, 457405.3.peg.366, 457405.1.2276.peg, 457405.3.peg.1, 457405.1.2274.peg